A KEGG organism pathway
Organism: Enterobacter hormaechei subsp. hoffmannii ECR091 (Prokaryotes > Bacteria > Enterobacteria > Enterobacter)
Derived from the reference map by orthology, which does not show that the pathway is active here.

Reactions:
  L-Glutamate => L-Glutamyl 5-phosphate. ATP + L-Glutamate <=> ADP + L-Glutamyl 5-phosphate (R00239, EC 2.7.2.11). Catalysed by glutamate 5-kinase: ECR091_04400.
  L-Glutamyl 5-phosphate => L-Glutamate 5-semialdehyde. L-Glutamate 5-semialdehyde + Orthophosphate + NADP+ <=> L-Glutamyl 5-phosphate + NADPH + H+ (R03313, EC 1.2.1.41). Catalysed by glutamate-5-semialdehyde dehydrogenase: ECR091_04405.

Name of this pathway: Carbapenem biosynthesis - Enterobacter hormaechei subsp. hoffmannii ECR091
KEGG pathway eclc00332
Class: Metabolism > Biosynthesis of other secondary metabolites
